# De Novo Triacylglycerol Biosynthesis TG(i-20:0/15:0/14:0) (SMP0039956, PW040860)

Organism: Homo sapiens
Category: Metabolite Pathway / Metabolic

## Description
A triglyceride (TG, triacylglycerol, TAG, or triacylglyceride) is an ester derived from glycerol and three fatty acids. Triglycerides are the main constituents of body fat in humans and other animals, as well as vegetable fat. They are also present in the blood to enable the bidirectional transference of adipose fat and blood glucose from the liver, and are a major component of human skin oils. (Wikipedia) De novo biosynthesis of triglycerides is also known as the phosphatidic acid pathway, and it is mainly associated with the liver and adipose tissue. All membrane-localized enzymes are coloured dark green in the image. First, dihydroxyacetone phosphate (or glycerone phosphate) from glycolysis is used by the cytosolic enzyme glycerol-3-phosphate dehydrogenase [NAD(+)] to synthesize sn-glycerol 3-phosphate. Second, the mitochondrial outer membrane enzyme glycerol-3-phosphate acyltransferase esterifies an acyl-group to the sn-1 position of sn-glycerol 3-phosphate to form 1-acyl-sn-glycerol 3-phosphate (lysophosphatidic acid or LPA). The next three steps are localized to the endoplasmic reticulum membrane. The enzyme 1-acyl-sn-glycerol-3-phosphate acyltransferase converts LPA into phosphatidic acid (1,2-diacyl-sn-glycerol 3-phosphate) by esterifying an acyl-group to the sn-2 position of the glycerol backbone. Next, magnesium-dependent phosphatidate phosphatase catalyzes the conversion of phosphatidic acid into diacylglycerol. Last, the enzyme diacylglycerol O-acyltransferase synthesizes triacylglycerol from diacylglycerol and a fatty acyl-CoA.

## Proteins
Glycerol-3-phosphate acyltransferase 1, mitochondrial (GPAM, Q9HCL2); Glycerol-3-phosphate dehydrogenase [NAD(+)], cytoplasmic (GPD1, P21695); 1-acyl-sn-glycerol-3-phosphate acyltransferase alpha (AGPAT1, Q99943); Diacylglycerol O-acyltransferase 1 (DGAT1, O75907); Phosphatidate phosphatase LPIN1 (LPIN1, Q14693)

## Metabolites
Coenzyme A; DG(i-20:0/15:0/0:0); Dihydroxyacetone phosphate; Glycerol 3-phosphate; Hydrogen Ion; Isoeicosanoyl-CoA; LPA(i-20:0/0:0); NAD; NADH; PA(i-20:0/15:0); Pentadecanoyl-CoA; Phosphate; TG(i-20:0/15:0/14:0); Tetradecanoyl-CoA; Water

## Steps
1. NADH + Dihydroxyacetone phosphate + Hydrogen Ion => NAD + Glycerol 3-phosphate; enzyme: Glycerol-3-phosphate dehydrogenase [NAD(+)], cytoplasmic (GPD1)
2. Isoeicosanoyl-CoA + Glycerol 3-phosphate => Coenzyme A + LPA(i-20:0/0:0); enzyme: Glycerol-3-phosphate acyltransferase 1, mitochondrial (GPAM)
3. LPA(i-20:0/0:0) + Pentadecanoyl-CoA => Coenzyme A + PA(i-20:0/15:0); enzyme: 1-acyl-sn-glycerol-3-phosphate acyltransferase alpha (AGPAT1)
4. Water + PA(i-20:0/15:0) => DG(i-20:0/15:0/0:0) + Phosphate; enzyme: Phosphatidate phosphatase LPIN1 (LPIN1)
5. DG(i-20:0/15:0/0:0) + Tetradecanoyl-CoA => Coenzyme A + TG(i-20:0/15:0/14:0); enzyme: Diacylglycerol O-acyltransferase 1 (DGAT1)

## Linked pathways
Glycolysis via Dihydroxyacetone phosphate

## References
PMID 18238778, PMID 21873652, PMID 16214399, PMID 8944226, PMID 24549054, PMID 7772607, PMID 14702039, PMID 17974005